One subsystem of . (ModelSEED/MicrobiomeNotebooks), a genome-scale metabolic model of Solobacterium moorei DSM 22971: 4 reactions.
The model file names no subsystems; reactions are grouped by the subsystem or pathway that their identifiers have in BiGG, VMH, KEGG or MetaCyc, so a group may be only a fragment of its pathway.

reaction | equation | compartment | EC | gene rule | PMID
dicarboxylate 3oxoacyl-coa thiolase (c7:0) | Acetyl-CoA + Glutaryl-CoA → CoA + 3-Ketopimelyl-CoA | cytosol | 2.3.1.- | - | -
3-hydroxypimeloyl-CoA:NAD+ oxidoreductase | 3-Ketopimelyl-CoA + NADH + H+ → 3-Hydroxypimelyl-CoA + NAD | cytosol | 1.1.1.259 | - | -
dicarboxylate enoyl-coa hydratase (c7:0) | 3-Hydroxypimelyl-CoA → 6-Carboxyhex-2-enoyl-CoA + H2O | cytosol | 4.2.1.- | - | -
pimeloyl-CoA:NAD+ oxidoreductase | NADH + 6-Carboxyhex-2-enoyl-CoA → NAD + Pimeloyl-CoA | cytosol | 1.3.1.62 | - | -

Subsystem: Benzoate degradation